Cell wall biosynthesis in Helicobacter pylori Hp H 21
Subsystem of AGORA2 Helicobacter pylori Hp H 21, a genome-scale metabolic model of Helicobacter pylori Hp H 21, version 2.01. It holds 35 reactions and 26 genes.
Reactions are grouped by the subsystem they have in other AGORA2 strains.

- CMP + 2 H+ + Plasmenylethanolamine <=> 1-Alkenyl-2-acylglycerol + CDP-ethanolamine(1-) in the cytoplasm. R07384, encoded by AYS33_RS02530 or WP_000967120.1.
- Ethanolamine => Acetaldehyde + Ammonium in the cytoplasm. Ethanolamine ammonia-lyase (EC 4.3.1.7), encoded by AYS33_RS03625 or WP_000893869.1.
- Acetyl-CoA + D-Glucosamine 1-phosphate => N-Acetyl-D-glucosamine 1-phosphate + CoA + H+ in the cytoplasm. glucosamine-1-phosphate N-acetyltransferase (EC 2.3.1.157), encoded by 992067.3.699_5_4.peg.
- ATP + Ammonium + Undecaprenyl-diphospho-N-acetylmuramoyl-(N-acetylglucosamine)-L-alanyl-D-glutamyl-L-lysyl-D-alanyl-D-alanine => ADP + H+ + phosphate + Undecaprenyl-diphospho-N-acetylmuramoyl-(N-acetylglucosamine)-L-alanyl-D-glutaminyl-L-lysyl-D-alanyl-D-alanine in the cytoplasm. glutamine synthetase (uaaAgld) (EC 6.3.1.2), encoded by AYS33_RS02615.
- Glycerol 3-phosphate + fa6coa,Iso-C16:0 CoA Isohexadecanoyl-CoA <=> 1-hexadecanoyl-sn-glycerol 3-phosphate + CoA in the cytoplasm. Hexadecanoyl(palmitoyl)-glycerol-3-phosphate O-acyltransferase, encoded by WP_001877123.1 or (AYS33_RS01180 and AYS33_RS07005).
- D-Glucosamine 1-phosphate <=> D-Glucosamine 6-phosphate in the cytoplasm. phosphoglucosamine mutase (EC 5.4.2.10), encoded by 992067.3.128_3.peg or 992067.3.1326_3.peg.
- Glycerol 3-phosphate + Stearoyl-CoA (n-C18:0CoA) => 1-octadecanoyl-sn-glycerol 3-phosphate + CoA in the cytoplasm. Stearoyl-glycerol-3-phosphate O-acyltransferase, encoded by WP_001877123.1 or (AYS33_RS07005 and AYS33_RS01180).
- Glycerol 3-phosphate + Tetradecanoyl-CoA (n-C14:0CoA) <=> 1-tetradecanoyl-sn-glycerol 3-phosphate + CoA in the cytoplasm. Tetradecanoyl-CoA(myristoyl)-glycerol-3-phosphate O-acyltransferase, encoded by WP_001877123.1 or (AYS33_RS01180 and AYS33_RS07005).
- dTDP-4-dehydro-6-deoxy-alpha-D-glucose(2-) => dTDP-4-dehydro-6-deoxy-L-mannose(2-) in the cytoplasm. DTDP-4-Dehydrorhamnose 3, 5-Epimerase (EC 5.1.3.13), no gene assigned.
- Myristoyllipoteichoic acid (n=24), linked, unsubstituted + 24 UDP-N-acetyl-alpha-D-glucosamine(2-) <=> 24 H+ + Myristoyllipoteichoic acid (n=24), linked, N-acetyl-D-glucosamine + 24 UDP in the cytoplasm. myristoyl-lipoteichoic acid synthesis (n=24), linked, N-acetylglucosamine substituted (EC 2.7.8.-), encoded by AYS33_RS00130.
- Palmitoyllipoteichoic acid (n=24), linked, unsubstituted + 24 UDP-N-acetyl-alpha-D-glucosamine(2-) <=> 24 H+ + Palmitoyllipoteichoic acid (n=24), linked, N-acetyl-D-glucosamine + 24 UDP in the cytoplasm. palmitoyl-lipoteichoic acid synthesis (n=24), linked, N-acetylglucosamine substituted (EC 2.7.8.-), encoded by AYS33_RS00130.
- Stearoyllipoteichoic acid (n=24), linked, unsubstituted + 24 UDP-N-acetyl-alpha-D-glucosamine(2-) <=> 24 H+ + Stearoyllipoteichoic acid (n=24), linked, N-acetyl-D-glucosamine + 24 UDP in the cytoplasm. stearoyl-lipoteichoic acid synthesis (n=24), linked, N-acetylglucosamine substituted (EC 2.7.8.-), encoded by AYS33_RS00130.
- Anteisopentadecanoyllipoteichoic acid (n=24), linked, unsubstituted + 24 UDP-N-acetyl-alpha-D-glucosamine(2-) <=> Anteisopentadecanoyllipoteichoic acid (n=24), linked, N-acetyl-D-glucosamine + 24 H+ + 24 UDP in the cytoplasm. anteisopentadecanoyl-lipoteichoic acid synthesis (n=24), linked, N-acetylglucosamine substituted (EC 2.7.8.-), encoded by AYS33_RS00130.
- Anteisoheptadecanoyllipoteichoic acid (n=24), linked, unsubstituted + 24 UDP-N-acetyl-alpha-D-glucosamine(2-) <=> Anteisoheptadecanoyllipoteichoic acid (n=24), linked, N-acetyl-D-glucosamine + 24 H+ + 24 UDP in the cytoplasm. anteisoheptadecanoyl-lipoteichoic acid synthesis (n=24), linked, N-acetylglucosamine substituted (EC 2.7.8.-), encoded by AYS33_RS00130.
- Isotetradecanoyllipoteichoic acid (n=24), linked, unsubstituted + 24 UDP-N-acetyl-alpha-D-glucosamine(2-) <=> 24 H+ + Isotetradecanoyllipoteichoic acid (n=24), linked, N-acetyl-D-glucosamine + 24 UDP in the cytoplasm. isotetradecanoyl-lipoteichoic acid synthesis (n=24), linked, N-acetylglucosamine substituted (EC 2.7.8.-), encoded by AYS33_RS00130.
- Isopentadecanoyllipoteichoic acid (n=24), linked, unsubstituted + 24 UDP-N-acetyl-alpha-D-glucosamine(2-) <=> 24 H+ + Isopentadecanoyllipoteichoic acid (n=24), linked, N-acetyl-D-glucosamine + 24 UDP in the cytoplasm. isopentadecanoyl-lipoteichoic acid synthesis (n=24), linked, N-acetylglucosamine substituted (EC 2.7.8.-), encoded by AYS33_RS00130.
- Isohexadecanoyllipoteichoic acid (n=24), linked, unsubstituted + 24 UDP-N-acetyl-alpha-D-glucosamine(2-) <=> 24 H+ + Isohexadecanoyllipoteichoic acid (n=24), linked, N-acetyl-D-glucosamine + 24 UDP in the cytoplasm. isohexadecanoyl-lipoteichoic acid synthesis (n=24), linked, N-acetylglucosamine substituted (EC 2.7.8.-), encoded by AYS33_RS00130.
- Isoheptadecanoyllipoteichoic acid (n=24), linked, unsubstituted + 24 UDP-N-acetyl-alpha-D-glucosamine(2-) <=> 24 H+ + Isoheptadecanoyllipoteichoic acid (n=24), linked, N-acetyl-D-glucosamine + 24 UDP in the cytoplasm. isoheptadecanoyl-lipoteichoic acid synthesis (n=24), linked, N-acetylglucosamine substituted (EC 2.7.8.-), encoded by AYS33_RS00130.
- H+ + NADPH + UDP-N-acetyl-3-O-(1-carboxyvinyl)-D-glucosamine => NADP+ + UDP-N-acetylmuramate in the cytoplasm. UDP-N-acetylenolpyruvoylglucosamine reductase (EC 1.1.1.158), encoded by WP_000894900.1 or AYS33_RS07465.
- L-alanine + ATP + UDP-N-acetylmuramate => ADP + H+ + phosphate + UDP-N-acetylmuramoyl-L-alanine in the cytoplasm. UDP-N-acetylmuramoyl-L-alanine synthetase (EC 6.3.2.8), encoded by AYS33_RS03030 or WP_000897574.1.
- ATP + D-Glutamate + UDP-N-acetylmuramoyl-L-alanine => ADP + H+ + phosphate + UDP-N-acetylmuramoyl-L-alanyl-D-glutamate in the cytoplasm. UDP-N-acetylmuramoyl-L-alanyl-D-glutamate synthetase (EC 6.3.2.9), encoded by AYS33_RS02535 or WP_000703503.1.
- ATP + L-lysine + UDP-N-acetylmuramoyl-L-alanyl-D-glutamate <=> ADP + H+ + phosphate + UDP-N-acetylmuramoyl-L-alanyl-alpha-D-glutamyl-L-lysine in the cytoplasm. UDP-N-acetylmuramoyl-L-alanyl-D-glutamate:L-lysine ligase, encoded by WP_000816531.1 or AYS33_RS04345.
- meso-2,6-Diaminoheptanedioate + ATP + UDP-N-acetylmuramoyl-L-alanyl-D-glutamate => ADP + H+ + phosphate + UDP-N-acetylmuramoyl-L-alanyl-D-gamma-glutamyl-meso-2,6-diaminopimelate in the cytoplasm. UDP-N-acetylmuramoyl-L-alanyl-D-glutamyl-meso-2,6-diaminopimelate synthetase (EC 6.3.2.13), encoded by AYS33_RS07075.
- D-Alanyl-D-alanine + ATP + UDP-N-acetylmuramoyl-L-alanyl-D-gamma-glutamyl-meso-2,6-diaminopimelate => ADP + H+ + phosphate + UDP-N-acetylmuramoyl-L-alanyl-D-glutamyl-meso-2,6-diaminopimeloyl-D-alanyl-D-alanine in the cytoplasm. UDP-N-acetylmuramoyl-L-alanyl-D-glutamyl-meso-2,6-diaminopimeloyl-D-alanyl-D-alanine synthetase (EC 6.3.2.15), no gene assigned.
- Undecaprenyl phosphate + UDP-N-acetylmuramoyl-L-alanyl-D-glutamyl-meso-2,6-diaminopimeloyl-D-alanyl-D-alanine => Undecaprenyl-diphospho-N-acetylmuramoyl-L-alanyl-D-glutamyl-meso-2,6-diaminopimeloyl-D-alanyl-D-alanine + UMP in the cytoplasm. phospho-N-acetylmuramoyl-pentapeptide-transferase (meso-2,6-diaminopimelate) (EC 2.7.8.13), encoded by WP_000967120.1 or AYS33_RS02530.
- UDP-N-acetyl-alpha-D-glucosamine(2-) + Undecaprenyl-diphospho-N-acetylmuramoyl-L-alanyl-D-glutamyl-meso-2,6-diaminopimeloyl-D-alanyl-D-alanine => H+ + Undecaprenyl-diphospho-N-acetylmuramoyl-(N-acetylglucosamine)-L-ala-D-glu-meso-2,6-diaminopimeloyl-D-ala-D-ala + UDP in the cytoplasm. UDP-N-acetylglucosamine-N-acetylmuramyl-(pentapeptide)pyrophosphoryl-undecaprenol N-acetylglucosamine transferase (EC 2.4.1.227), encoded by WP_000666619.1 or AYS33_RS05670.
- ATP + Ammonium + Undecaprenyl-diphospho-N-acetylmuramoyl-(N-acetylglucosamine)-L-ala-D-glu-meso-2,6-diaminopimeloyl-D-ala-D-ala => ADP + H+ + phosphate + Undecaprenyl-diphospho-N-acetylmuramoyl-(N-acetylglucosamine)-L-alanyl-D-glutaminyl-meso-2,6-diaminopimeloyl-D-alanyl-D-alanine in the cytoplasm. glutamine synthetase (uaagmda) (EC 6.3.1.2), encoded by AYS33_RS02615.
- Peptidoglycan polymer (n-1 subunits) + H+ + Undecaprenyl-diphospho-N-acetylmuramoyl-(N-acetylglucosamine)-L-ala-D-glu-meso-2,6-diaminopimeloyl-D-ala-D-ala => Peptidoglycan polymer (n subunits) + CO2 + Undecaprenyl diphosphate in the cytoplasm. Peptidoglycan subunit synthesis, encoded by AYS33_RS02900.
- H2O + Undecaprenyl diphosphate => H+ + phosphate + Undecaprenyl phosphate in the cytoplasm. undecaprenyl-diphosphatase (EC 3.6.1.27), no gene assigned.
- UDP-N-acetyl-alpha-D-glucosamine(2-) + Undecaprenyl phosphate => UMP + Undecaprenyl diphospho N-acetyl-glucosamine in the cytoplasm. UDP-N-acetylglucosamine:undecaprenylphosphate N-acetylglucosamine -1-phosphate transferase (EC 2.7.8.33), encoded by AYS33_RS00130.
- UDP-N-acetylmuramoyl-L-alanyl-gamma-D-glutamyl-L-lysyl-D-alanyl-D-alanine + Undecaprenyl phosphate => Undecaprenyl-diphospho-N-acetylmuramoyl-L-alanyl-gamma-D-glutamyl-L-lysyl-D-alanyl-D-alanine + UMP in the cytoplasm. phospho-N-acetylmuramoyl-pentapeptide-transferase (gamma-glutamate) (EC 2.7.8.13), encoded by WP_000967120.1 or AYS33_RS02530.
- Undecaprenyl-diphospho-N-acetylmuramoyl-L-alanyl-gamma-D-glutamyl-L-lysyl-D-alanyl-D-alanine + UDP-N-acetyl-alpha-D-glucosamine(2-) => H+ + Undecaprenyl-diphospho-N-acetylmuramoyl-(N-acetylglucosamine)-L-alanyl-gamma-D-glutamyl-L-lysyl-D-alanyl-D-alanine + UDP in the cytoplasm. UDP-N-acetylglucosamine-N-acetylmuramyl-(pentapeptide)pyrophosphoryl-undecaprenol N-acetylglucosamine transferase (EC 2.4.1.227), encoded by WP_000666619.1 or AYS33_RS05670.
- ATP + Ammonium + Undecaprenyl-diphospho-N-acetylmuramoyl-(N-acetylglucosamine)-L-alanyl-gamma-D-glutamyl-L-lysyl-D-alanyl-D-alanine => ADP + H+ + phosphate + Undecaprenyl-diphospho-N-acetylmuramoyl-(N-acetylglucosamine)-L-alanyl-D-isoglutaminyl-L-lysyl-D-alanyl-D-alanine in the cytoplasm. glutamine synthetase (uaaGgla) (EC 6.3.1.2), encoded by AYS33_RS02615.
- Farnesyl diphosphate + 8 Isopentenyl diphosphate => 8 Diphosphate + Undecaprenyl diphosphate in the cytoplasm. Undecaprenyl diphosphate synthase (EC 2.5.1.31), encoded by AYS33_RS06020.
- 2-Octaprenyl-6-methoxy-1,4-benzoquinone + S-Adenosyl-L-methionine => 2-Octaprenyl-3-methyl-6-methoxy-1,4-benzoquinone + S-Adenosyl-L-homocysteine + H+ in the cytoplasm. URFGTT (EC 2.1.1.-), encoded by 992067.3.1491_13.peg.